46503.2312 (emmamglass/PATHGENN): Glycerophospholipid metabolism
Organism: Parabacteroides merdae
22 reactions and 21 genes.
The model file names no subsystems; reactions are grouped by the subsystem or pathway that their identifiers have in BiGG, VMH, KEGG or MetaCyc, so a group may be only a fragment of its pathway.
Identifiers like alus:STSP2_00146 are KEGG genes, often of other species, which seem to stand in for this genome's matching genes.

1. CDPglycerol phosphoglycerohydrolase (rxn00620_c), EC 3.6.1.16
   CDPglycerol + H2O → Glycerol-3-phosphate + CMP + 2 H+  (cytosol)
   Genes: alus:STSP2_00146

2. 1.1.1.8-RXN (rxn37873_c), EC 1.1.1.94
   NAD + Glycerol-3-phosphate ⇌ NADH + H+ + Glycerone-phosphate  (cytosol)
   Genes: pdi:BDI_0149

3. Glycerol-3-Phosphate Dehydrogenase (Nad(P)+)-(Nadp) (rxn31786_c), EC 1.1.1.94
   NADP + Glycerol-3-phosphate ⇌ NADPH + H+ + Glycerone-phosphate  (cytosol)
   Genes: pdi:BDI_0149

4. CDPdiacylglycerol:sn-glycerol-3-phosphate 3-phosphatidyltransferase (rxn06045_c), EC 2.7.8.5
   Glycerol-3-phosphate + CDP-diacylglycerol ⇌ CMP + H+ + Phosphatidylglycerophosphate  (cytosol)
   Genes: bun:Bun01g_21020

5. Phosphatidylglycerophosphate phosphohydrolase (rxn06080_c), EC 3.1.3.27
   Phosphatidylglycerophosphate + H2O ⇌ Phosphate + Phosphatidylglycerol  (cytosol)
   Genes: bhl:Bache_2979 or pcre:NCTC12858_01327

6. cardiolipin synthase (rxn07267_c), EC 2.7.8.-
   2 Phosphatidylglycerol ⇌ Cardiolipin + Glycerol  (cytosol)
   Genes: pdi:BDI_2500 or xph:XppCFBP6546_13635

7. Phosphatidylcholine phosphatidohydrolase (rxn05963_c), EC 3.1.4.4
   Lecithin + H2O ⇌ H+ + Choline + 1,2-diacyl-sn-glycerol 3-phosphate  (cytosol)
   Genes: fsi:Flexsi_0525 or ppul:RO07_21795

8. Phosphatidylethanolamine phosphatidohydrolase (rxn06086_c), EC 3.1.4.4
   Phosphatidylethanolamine + H2O ⇌ 1,2-diacyl-sn-glycerol 3-phosphate + H+ + Aminoethanol  (cytosol)
   Genes: fsi:Flexsi_0525 or ppul:RO07_21795

9. CTP:phosphatidate cytidyltransferase (rxn06043_c), EC 2.7.7.41
   CTP + 1,2-diacyl-sn-glycerol 3-phosphate ⇌ PPi + CDP-diacylglycerol  (cytosol)
   Genes: parc:CI960_14370

10. Cholinephosphate Cytidylyltransferase (rxn31777_c), EC 2.7.7.15
   Phosphocholine + CTP ⇌ CDPcholine + PPi  (cytosol)
   Genes: pdi:BDI_0188

11. Phsophatidyl-L-serine carboxy-lyase (rxn06090_c), EC 4.1.1.65
   H+ + ps_BS ⇌ CO2 + Phosphatidylethanolamine  (cytosol)
   Genes: pdi:BDI_2570 or lbl:LBL_1850

12. Phosphatidylethanolamine 2-acylhydrolase (rxn06088_c), EC 3.1.1.4
   H2O + Phosphatidylethanolamine ⇌ L-2-Lysophosphatidylethanolamine + Carboxylic acid + H+  (cytosol)
   Genes: pdi:BDI_0074

13. L-2-Lysophosphatidylethanolamine aldehydohydrolase (rxn02450_c), EC 3.1.1.5
   L-1-Lysophosphatidylethanolamine + H2O ⇌ Carboxylic acid + H+ + Glycerophosphoethanolamine  (cytosol)
   Genes: gai:IMCC3135_25225 or dal:Dalk_2094 or aym:YM304_37040

14. 1-Acyl-sn-glycero-3-phosphoethanolamine aldehydohydrolase (rxn06375_c), EC 3.1.1.5
   L-2-Lysophosphatidylethanolamine + H2O ⇌ Carboxylic acid + H+ + Glycerophosphoethanolamine  (cytosol)
   Genes: gai:IMCC3135_25225 or dal:Dalk_2094 or aym:YM304_37040

15. 2-Lysophosphatidylcholine Acylhydrolase (rxn15666_c), EC 3.1.1.5
   2-Lysolecithin + H2O ⇌ Carboxylic acid + H+ + Glycerophosphocholine  (cytosol)
   Genes: gai:IMCC3135_25225 or dal:Dalk_2094 or aym:YM304_37040

16. Phosphatidylserine 1-acylhydrolase (rxn06562_c), EC 3.1.1.32
   H2O + ps_BS ⇌ 2-Acyl-sn-glycero-3-phosphoserine + Carboxylic acid + H+  (cytosol)
   Genes: pdi:BDI_0074

17. Phosphatidylethanolamine 1-acylhydrolase (rxn06089_c), EC 3.1.1.32
   H2O + Phosphatidylethanolamine ⇌ Carboxylic acid + H+ + L-1-Lysophosphatidylethanolamine  (cytosol)
   Genes: pdi:BDI_0074

18. Sn-Glycero-3-Phosphocholine Glycerophosphohydrolase (rxn33398_c), EC 3.1.4.2, 3.1.4.46
   Glycerophosphocholine + H2O → Choline + H+ + Glycerol-3-phosphate  (cytosol)
   Genes: euz:DVS28_a5011 or kqi:F1D05_37905 or aok:A3BBH6_04320 or pdi:BDI_0402

19. 2-Acyl-sn-glycero-3-phosphocholine acylhydrolase (rxn15365_c), EC 3.1.1.5
   3-Lysolecithin + H2O ⇌ Fatty acid + H+ + Glycerophosphocholine  (cytosol)
   Genes: gai:IMCC3135_25225 or dal:Dalk_2094 or aym:YM304_37040

20. Phosphatidylcholine 2-acylhydrolase (rxn15169_c), EC 3.1.1.4
   H2O + Lecithin ⇌ H+ + 2-Lysolecithin + Fatty acid  (cytosol)
   Genes: pdi:BDI_0074

21. Phosphatidylcholine 1-acylhydrolase (rxn15170_c), EC 3.1.1.32
   H2O + Lecithin ⇌ H+ + 3-Lysolecithin + Fatty acid  (cytosol)
   Genes: pdi:BDI_0074

22. Glycerophosphodiester phosphodiesterase (Glycerophosphoethanolamine) (rxn29959_c), EC 3.1.4.2, 3.1.4.46
   Glycerophosphoethanolamine + H2O → Aminoethanol + H+ + Glycerol-3-phosphate  (cytosol)
   Genes: euz:DVS28_a5011 or kqi:F1D05_37905 or aok:A3BBH6_04320 or pdi:BDI_0402